Streptomycin biosynthesis in Ruminiclostridium cellulolyticum H10
Subsystem of KBase model GCF_000022065.1, a genome-scale metabolic model of Ruminiclostridium cellulolyticum H10. It holds 4 reactions and 5 genes.
The model file names no subsystems; reactions are grouped by the subsystem or pathway that their identifiers have in BiGG, VMH, KEGG or MetaCyc, so a group may be only a fragment of its pathway.

- Glucose-1-phosphate + TTP <-> PPi + dTDPglucose in the cytosol. dTTP:alpha-D-glucose-1-phosphate thymidylyltransferase (EC 2.7.7.24), encoded by CCEL_RS04875.
- dTDPglucose -> H2O + dTDP-4-oxo-6-deoxy-D-glucose in the cytosol. dTDPglucose 4,6-hydro-lyase (EC 4.2.1.46), encoded by CCEL_RS05470 and CCEL_RS14125.
- H2O + Inositol 3-phosphate -> Phosphate + L-Inositol in the cytosol. 1D-myo-Inositol 3-phosphate phosphohydrolase (EC 3.1.3.25), encoded by CCEL_RS12515.
- ATP + D-Glucose <-> ADP + H+ + D-glucose-6-phosphate in the cytosol. ATP:D-glucose 6-phosphotransferase (EC 2.7.1.1, 2.7.1.2), encoded by CCEL_RS03560.

Genes: CCEL_RS05470, CCEL_RS14125, CCEL_RS04875, CCEL_RS12515, CCEL_RS03560